KBase model GCF_000144405.1: Propanoate metabolism
Organism: Prevotella melaninogenica ATCC 25845
4 reactions and 4 genes.
The model file names no subsystems; reactions are grouped by the subsystem or pathway that their identifiers have in BiGG, VMH, KEGG or MetaCyc, so a group may be only a fragment of its pathway.

reaction | equation | compartment | EC | gene rule | PMID
rxn00672_c0: (S)-methylmalonyl-CoA carboxy-lyase (propanoyl-CoA-forming) | H+ + D-methylmalonyl-CoA -> CO2 + Propionyl-CoA | cytosol | 4.1.1.41, 4.1.1.94, 7.2.4.3 | HMPREF0659_RS09490 | -
rxn04794_c0: propanoyl-CoA:formate C-propanoyltransferase | CoA + 2-Oxobutyrate <-> Formate + Propionyl-CoA | cytosol | 2.3.1.-, 2.3.1.54 | pflB [HMPREF0659_RS10640] | -
rxn00670_c0: propanoyl-CoA:phosphate propanoyltransferase | Phosphate + Propionyl-CoA <-> CoA + Propionyl phosphate | cytosol | 2.3.1.-, 2.3.1.222, 2.3.1.8 | pta [HMPREF0659_RS06115] | -
rxn00985_c0: ATP:propanoate phosphotransferase | ATP + Propionate <-> ADP + Propionyl phosphate | cytosol | 2.7.2.1, 2.7.2.15 | HMPREF0659_RS06120 | -